GCF_000154205.1_ASM15420v1_genomic (zimmmermann-kogadeeva-group/GEMsembler): PWY-8086-GS
Organism: an organism or community that the file does not name
13 reactions and 12 genes.

1. (S)-malate:NAD+ oxidoreductase (rxn00248_c0), EC 1.1.1.37
   NAD + L-Malate <-> H+ + NADH + Oxaloacetate  (cytosol)
   Genes: NZ_DS362247.1_146690_147550

2. Pyruvate:carbon-dioxide ligase (ADP-forming) (rxn00250_c0), EC 6.4.1.1
   Pyruvate + ATP + H2CO3 -> H+ + ADP + Phosphate + Oxaloacetate  (cytosol)

3. (R)-Methylmalonyl-CoA CoA-carbonylmutase (rxn00602_c0), EC 5.4.99.2
   L-methylmalonyl-CoA <-> Succinyl-CoA  (cytosol)
   Genes: NZ_DS362242.1_154691_152571 and NZ_DS362242.1_156648_154759

4. (S)-malate hydro-lyase (fumarate-forming) (rxn00799_c0), EC 4.2.1.2
   L-Malate <-> H2O + Fumarate  (cytosol)
   Genes: NZ_DS362220.1_386661_385036

5. fumarate reductase (rxn08527_c0), EC 1.3.5.1
   Fumarate + Menaquinol 8 -> Succinate + Menaquinone 8  (cytosol)
   Genes: NZ_DS362235.1_26563_25010 or NZ_DS362248.1_406999_408930

6. succinate dehydrogenase (menaquinol 7:0 proton) (rxn13706_c0), EC 1.3.5.1
   Fumarate [cytosol] + mql7 [extracellular space] <-> Succinate [cytosol] + Menaquinone 7 [extracellular space]
   Genes: NZ_DS362235.1_26563_25010 or NZ_DS362248.1_406999_408930

7. fumarate reductase (rxn08528_c0), EC 1.3.5.1
   Fumarate + 2-Demethylmenaquinol 8 -> Succinate + 2-Demethylmenaquinone 8  (cytosol)
   Genes: NZ_DS362235.1_26563_25010 or NZ_DS362248.1_406999_408930

8. fumarate reductase (rxn10619_c0), EC 1.3.5.4
   Fumarate + Menaquinol6 -> Succinate + Menaquinone6  (cytosol)
   Genes: NZ_DS362235.1_26482_25010

9. succinate dehydrogenase (methylmenaquinol 7: 0proton) (rxn13707_c0), EC 1.3.5.1
   Fumarate [cytosol] + methymenaquinol 7 [extracellular space] -> Succinate [cytosol] + methylmenaquinone 7 [extracellular space]
   Genes: NZ_DS362235.1_26563_25010 or NZ_DS362248.1_406999_408930

10. Methylmalonyl-CoA epimerase (rxn01996_c0), EC 5.1.99.1
   L-methylmalonyl-CoA <-> D-methylmalonyl-CoA  (cytosol)

11. (S)-methylmalonyl-CoA carboxy-lyase (propanoyl-CoA-forming) (rxn00672_c0), EC 7.2.4.3, 4.1.1.41
   H+ + D-methylmalonyl-CoA -> CO2 + Propionyl-CoA  (cytosol)
   Genes: (NZ_DS362240.1_101025_102200 or NZ_DS362241.1_127394_128461) and (NZ_DS362241.1_124384_125934 or NZ_DS362246.1_227735_226218)

12. S-methylmalonyl-CoA decarboxylase (sodium-transporting) (rxn90096_c0), EC 7.2.4.3, 4.1.1.41
   D-methylmalonyl-CoA [cytosol] + H+ [extracellular space] + Na+ [cytosol] -> CO2 [cytosol] + Propionyl-CoA [cytosol] + Na+ [extracellular space]
   Genes: (NZ_DS362240.1_101025_102200 or NZ_DS362241.1_127394_128461) and (NZ_DS362241.1_124384_125934 or NZ_DS362246.1_227735_226218)

13. methylmalonyl-CoA carboxy-lyase (rxn15539_c0), EC 7.2.4.3, 4.1.1.41
   H+ + L-methylmalonyl-CoA -> CO2 + Propionyl-CoA  (cytosol)
   Genes: NZ_DS362239.1_74925_76187 and (NZ_DS362240.1_101025_102200 or NZ_DS362241.1_127394_128461) and (NZ_DS362241.1_124384_125934 or NZ_DS362246.1_227735_226218)

Genes: NZ_DS362247.1_146690_147550, NZ_DS362242.1_154691_152571, NZ_DS362242.1_156648_154759, NZ_DS362240.1_101025_102200, NZ_DS362241.1_127394_128461, NZ_DS362241.1_124384_125934, NZ_DS362246.1_227735_226218, NZ_DS362220.1_386661_385036, NZ_DS362235.1_26563_25010, NZ_DS362248.1_406999_408930, NZ_DS362235.1_26482_25010, NZ_DS362239.1_74925_76187